Cardiolipin Biosynthesis CL(10:0/10:0/16:0/18:2(9Z,11Z)) (SMP0175459)

Organism: Homo sapiens
Category: Metabolite Pathway / Metabolic

Description:
Cardiolipin (CL) is an important component of the inner mitochondrial membrane where it constitutes about 20% of the total lipid composition. It is essential for the optimal function of numerous enzymes that are involved in mitochondrial energy metabolism (Wikipedia). Cardiolipin biosynthesis occurs mainly in the mitochondria, but there also exists an alternative synthesis route for CDP-diacylglycerol that takes place in the endoplasmic reticulum. This second route may supplement this pathway. All membrane-localized enzymes are coloured dark green in the image. First, dihydroxyacetone phosphate (or glycerone phosphate) from glycolysis is used by the cytosolic enzyme glycerol-3-phosphate dehydrogenase [NAD(+)] to synthesize sn-glycerol 3-phosphate. Second, the mitochondrial outer membrane enzyme glycerol-3-phosphate acyltransferase esterifies an acyl-group to the sn-1 position of sn-glycerol 3-phosphate to form 1-acyl-sn-glycerol 3-phosphate (lysophosphatidic acid or LPA). Third, the enzyme 1-acyl-sn-glycerol-3-phosphate acyltransferase converts LPA into phosphatidic acid (PA or 1,2-diacyl-sn-glycerol 3-phosphate) by esterifying an acyl-group to the sn-2 position of the glycerol backbone. PA is then transferred to the inner mitochondrial membrane to continue cardiolipin synthesis. Fourth, magnesium-dependent phosphatidate cytidylyltransferase catalyzes the conversion of PA into CDP-diacylglycerol. Fifth, CDP-diacylglycerol--glycerol-3-phosphate 3-phosphatidyltransferase synthesizes phosphatidylglycerophosphate (PGP). Sixth, phosphatidylglycerophosphatase and protein-tyrosine phosphatase dephosphorylates PGP to form phosphatidylglycerol (PG). Last, cardiolipin synthase catalyzes the synthesis of cardiolipin by transferring a phosphatidyl group from a second CDP-diacylglycerol to PG. It requires a divalent metal cation cofactor.

Reactions among these elements:
1. Dihydroxyacetone phosphate + NADH => Glycerol 3-phosphate + NAD; catalyst: Glycerol-3-phosphate dehydrogenase [NAD(+)], cytoplasmic (GPD1)
2. Decanoyl-CoA + Glycerol 3-phosphate => Coenzyme A + LysoPA(10:0/0:0); catalyst: Glycerol-3-phosphate acyltransferase (GPAM), glycerol-3-phosphate acyltransferase
3. LysoPA(10:0/0:0) + Decanoyl-CoA => Coenzyme A + PA(10:0/10:0); catalyst: 1-Acyl-sn-glycerol-3-phosphate acyltransferase epsilon

Proteins:
Glycerol-3-phosphate dehydrogenase [NAD(+)], cytoplasmic (GPD1, P21695); 1-Acyl-sn-glycerol-3-phosphate acyltransferase epsilon (AGPAT5, Q9NUQ2); Phosphatidate cytidylyltransferase 2 (CDS2, O95674); CDP-diacylglycerol--glycerol-3-phosphate 3-phosphatidyltransferase, mitochondrial (PGS1, Q32NB8); Phosphatidylglycerophosphatase and protein-tyrosine phosphatase 1 (PTPMT1, Q8WUK0); Cardiolipin synthase (CRLS1, Q9UJA2); Glycerol-3-phosphate acyltransferase

Genes in the diagram:
GPAM

Metabolites:
CDP-DG(10:0/10:0); Coenzyme A; Cytidine monophosphate; Cytidine triphosphate; Decanoyl-CoA; Dihydroxyacetone phosphate; Glycerol 3-phosphate; Hydrogen Ion; LysoPA(10:0/0:0); NAD; NADH; PA(10:0/10:0); PG(16:0/16:0); PGP(10:0/10:0); Phosphate; Pyrophosphate; Water

References:
PMID 16678169, PMID 21173190, PMID 22409430, PMID 16460752, PMID 24549054, PMID 7772607, PMID 14702039, PMID 17974005